unknown_taxon_SEED_model (freiburgermsu/CommScores): Biotin metabolism
Organism: an organism or community that the file does not name
8 reactions and 13 genes.
The model file names no subsystems; reactions are grouped by the subsystem or pathway that their identifiers have in BiGG, VMH, KEGG or MetaCyc, so a group may be only a fragment of its pathway.

- NADPH + H+ + d-biotin d-sulfoxide => H2O + NADP + BIOT in the cytosol. Biotin sulfoxide reductase, encoded by PAl_S11_assembly.RAST.CDS.2035 or PAl_S11_assembly.RAST.CDS.2035_mRNA.
- ATP + BIOT => PPi + Biotinyl-5-AMP in the cytosol. Biotin:CoA ligase (AMP-forming) (EC 6.2.1.11, 6.3.4.10, 6.3.4.11), encoded by PAl_S11_assembly.RAST.CDS.4749.
- Biotinyl-5-AMP + Apo-[carboxylase] <=> AMP + H+ + Holo-[carboxylase] in the cytosol. Biotinyl-5'-AMP:apo-[carboxylase] ligase (AMP-forming) (EC 6.3.4.10, 6.3.4.11, 6.3.4.15), encoded by PAl_S11_assembly.RAST.CDS.4749.
- L-Alanine + H+ + Pimeloyl-CoA => CoA + CO2 + 8-Amino-7-oxononanoate in the cytosol. 6 Carboxyhexanoyl CoA L alanine C carboxyhexanoyltransferase decarboxylating (EC 2.3.1.47), encoded by PAl_S11_assembly.RAST.CDS.369 or PAl_S11_assembly.RAST.CDS.369_mRNA.
- S-Adenosyl-L-methionine + 8-Amino-7-oxononanoate <=> 7-8-Diaminononanoate + S-Adenosyl-4-methylthio-2-oxobutanoate in the cytosol. S-Adenosyl-L-methionine:8-amino-7-oxononanoate aminotransferase (EC 2.6.1.62), encoded by PAl_S11_assembly.RAST.CDS.367 or PAl_S11_assembly.RAST.CDS.367_mRNA.
- ATP + CO2 + 7-8-Diaminononanoate => ADP + Phosphate + 3 H+ + Dethiobiotin in the cytosol. 7,8-Diaminononanoate:carbon-dioxide cyclo-ligase (EC 6.3.3.3), encoded by PAl_S11_assembly.RAST.CDS.1029 or PAl_S11_assembly.RAST.CDS.1029_mRNA or PAl_S11_assembly.RAST.CDS.371 or PAl_S11_assembly.RAST.CDS.371_mRNA.
- H2O + O-[S-(6-methoxycarbonylhexanoyl)pantetheine-4'-phosphoryl]-L-serine(1-) residue <=> Methanol + 7-Hydroxy-7-oxoheptanoyl-[acyl-carrier protein] in the cytosol. pimelyl acyl carrier protein methyl ester hydrolase (EC 3.1.1.85), encoded by PAl_S11_assembly.RAST.CDS.4405 or PAl_S11_assembly.RAST.CDS.4405_mRNA.
- L-Alanine + H+ + 7-Hydroxy-7-oxoheptanoyl-[acyl-carrier protein] => CO2 + 8-Amino-7-oxononanoate + ACP in the cytosol. RXN-11484 (EC 2.3.1.47), encoded by PAl_S11_assembly.RAST.CDS.369 or PAl_S11_assembly.RAST.CDS.369_mRNA.

Genes: PAl_S11_assembly.RAST.CDS.4749, PAl_S11_assembly.RAST.CDS.367, PAl_S11_assembly.RAST.CDS.367_mRNA, PAl_S11_assembly.RAST.CDS.1029, PAl_S11_assembly.RAST.CDS.1029_mRNA, PAl_S11_assembly.RAST.CDS.371, PAl_S11_assembly.RAST.CDS.371_mRNA, PAl_S11_assembly.RAST.CDS.2035, PAl_S11_assembly.RAST.CDS.2035_mRNA, PAl_S11_assembly.RAST.CDS.369, PAl_S11_assembly.RAST.CDS.369_mRNA, PAl_S11_assembly.RAST.CDS.4405, PAl_S11_assembly.RAST.CDS.4405_mRNA